Aromatic Compound degradation in Pseudobutyrivibrio ruminis HUN009
Subsystem of EMBL GEMs Pseudobutyrivibrio ruminis HUN009, a genome-scale metabolic model of Pseudobutyrivibrio ruminis HUN009. It holds 4 reactions.
The model file names no subsystems; reactions are grouped by the subsystem or pathway that their identifiers have in BiGG, VMH, KEGG or MetaCyc, so a group may be only a fragment of its pathway.

1. Benzoylsuccinyl-CoA thiolase (BSCT)
   CoA + 4 H+ + O-Succinylbenzoyl-CoA <=> Succinyl-CoA + Benzoyl-CoA  (cytosol)

2. Benzyl alcohol dehydrogenase (BZALDH), EC 1.1.1.90
   NAD+ + Benzyl alcohol <=> H+ + NADH + Benzaldehyde  (cytosol)

3. Benzaldehyde dehydrogenase (BZDH), EC 1.2.1.29
   H2O + NAD+ + Benzaldehyde => 2 H+ + NADH + Benzoate  (cytosol)

4. Benzoate CoA ligase (BCOALIG), EC 6.2.1.25
   ATP + CoA + 4 H+ + Benzoate => AMP + Diphosphate + Benzoyl-CoA  (cytosol)